Lysine biosynthesis in an organism or community that the file does not name
Subsystem of SRR9219865.asm1 (Gibbons-Lab/2021_microbiome_course_data), a genome-scale metabolic model of an organism or community that the file does not name. It holds 6 reactions and 4 genes.
The model file names no subsystems; reactions are grouped by the subsystem or pathway that their identifiers have in BiGG, VMH, KEGG or MetaCyc, so a group may be only a fragment of its pathway.

reaction | equation | compartment | EC | gene rule | PMID
E N-acetyl-L,L-diaminopimelate aminotransferase | L-Glutamate + N-Acetyl-L-2-amino-6-oxopimelate <-> 2-Oxoglutarate + N6-Acetyl-LL-2,6-diaminoheptanedioate | cytosol | 2.6.1.- | k141_1116_22 | -
AACT | Acetyl-CoA + 2-Oxoglutarate + H2O + 2 H+ <-> CoA + 2 Hydroxybutane 1 2 4 tricarboxylate C7H7O7 | cytosol | - | k141_1599_36 | -
HCITI | 2 Hydroxybutane 1 2 4 tricarboxylate C7H7O7 <-> Homoisocitrate C7H7O7 | cytosol | - | - | -
HICITD | Homoisocitrate C7H7O7 + NAD+ <-> 2 Oxoadipate + CO2 + 3 H+ + NADH | cytosol | - | k141_1599_36 | -
N-acetyl-L,L-diaminopimelate deacetylase | H2O + N6-Acetyl-LL-2,6-diaminoheptanedioate <-> LL-2,6-Diaminoheptanedioate + Acetate | cytosol | 3.5.1.47 | k141_1543_82 | -
Dihydrodipicolinate reductase (NADH) reversible | 2,3-Dihydrodipicolinate + H+ + NADH -> NAD+ + 2,3,4,5-Tetrahydrodipicolinate | cytosol | 1.3.1.26 | k141_1599_80 | -

Genes: k141_1599_36, k141_1116_22, k141_1543_82, k141_1599_80